Mada106 (Talon-Jost/SynCom): D-phenylglycine degradation
Organism: an organism or community that the file does not name
6 reactions and 7 genes.

- H2O + NAD + p-Hydroxybenzaldehyde <=> 2 H+ + NADH + 4-Hydroxybenzoate in the cytosol. 4-hydroxybenzaldehyde:NAD+ oxidoreductase (EC 1.2.1.28), encoded by gnl_DSMZ_unitig_0_quiver_consensus_1021411_1022826 or gnl_DSMZ_unitig_0_quiver_consensus_1032980_1034398 or gnl_DSMZ_unitig_0_quiver_consensus_2459042_2457567 or gnl_DSMZ_unitig_0_quiver_consensus_2879809_2881311 or gnl_DSMZ_unitig_0_quiver_consensus_3071914_3070475.
- H2O + NAD + Benzaldehyde <=> 2 H+ + NADH + Benzoate in the cytosol. Benzaldehyde:NAD+ oxidoreductase (EC 1.2.1.29), encoded by gnl_DSMZ_unitig_0_quiver_consensus_1021363_1022832 or gnl_DSMZ_unitig_0_quiver_consensus_1032980_1034398 or gnl_DSMZ_unitig_0_quiver_consensus_1567961_1566486 or gnl_DSMZ_unitig_0_quiver_consensus_2459042_2457567 or gnl_DSMZ_unitig_0_quiver_consensus_2879809_2881311 or gnl_DSMZ_unitig_0_quiver_consensus_3071914_3070475.
- H2O + NADP + p-Tolualdehyde <=> 2 H+ + NADPH + Toluate in the cytosol. p-Methylbenzaldehyde:NADP+ oxidoreductase (EC 1.2.1.28), encoded by gnl_DSMZ_unitig_0_quiver_consensus_1021411_1022826 or gnl_DSMZ_unitig_0_quiver_consensus_1032980_1034398 or gnl_DSMZ_unitig_0_quiver_consensus_2459042_2457567 or gnl_DSMZ_unitig_0_quiver_consensus_2879809_2881311.
- H2O + NADP + o-Tolualdehyde <=> 2 H+ + NADPH + o-Toluate in the cytosol. rxn03934 (EC 1.2.1.28), encoded by gnl_DSMZ_unitig_0_quiver_consensus_1021411_1022826 or gnl_DSMZ_unitig_0_quiver_consensus_1032980_1034398 or gnl_DSMZ_unitig_0_quiver_consensus_2459042_2457567 or gnl_DSMZ_unitig_0_quiver_consensus_2879809_2881311.
- H2O + NADP + m-Tolualdehyde <=> 2 H+ + NADPH + m-toluate in the cytosol. rxn03935 (EC 1.2.1.28), encoded by gnl_DSMZ_unitig_0_quiver_consensus_1021411_1022826 or gnl_DSMZ_unitig_0_quiver_consensus_1032980_1034398 or gnl_DSMZ_unitig_0_quiver_consensus_2459042_2457567 or gnl_DSMZ_unitig_0_quiver_consensus_2879809_2881311.
- H2O + NAD + 3-Hydroxybenzaldehyde <=> 2 H+ + NADH + 3-Hydroxybenzoate in the cytosol. 3-hydroxybenzaldehyde:NAD+ oxidoreductase (EC 1.2.1.28), encoded by gnl_DSMZ_unitig_0_quiver_consensus_1021411_1022826 or gnl_DSMZ_unitig_0_quiver_consensus_1032980_1034398 or gnl_DSMZ_unitig_0_quiver_consensus_2459042_2457567 or gnl_DSMZ_unitig_0_quiver_consensus_2879809_2881311 or gnl_DSMZ_unitig_0_quiver_consensus_3071914_3070475.